One subsystem of Path2Models BMID000000142153, a genome-scale metabolic model of Felis catus: 22 reactions and 37 genes.
The model assigns no subsystems; reactions are grouped by the KEGG pathway of their KEGG reaction, so a group may be only a fragment of its pathway. Arrows are two-way because the pipeline did not curate directions.

1. Butanoyl-CoA:oxygen 2-oxidoreductase, EC 1.3.3.6, 1.3.8.1, 1.3.8.7, 1.3.99.-, 1.3.99.2, 1.3.99.3
   H(+) + crotonoyl-CoA(4-) + FADH2 ⇌ H(+) + butanoyl-CoA + FAD  (intracellular)
   Genes: ACADSB or ACADS or ACADM or ACOX1 or ACOX3

2. Butanoyl-CoA:(acceptor) 2,3-oxidoreductase, EC 1.3.1.44, 1.3.8.1, 1.3.99.2
   H(+) + NADH(2-) + crotonoyl-CoA(4-) ⇌ butanoyl-CoA + NAD(+)  (intracellular)
   Genes: ACADS or ACOX1 or ACADM or ACOX3 or ACADSB

3. Butanoate:CoA ligase (AMP-forming), EC 6.2.1.2, 6.2.1.30
   diphosphate(3-) + AMP + butanoyl-CoA ⇌ CoA + ATP + butyrate  (intracellular)
   Genes: ACSM3 or LOC101083228 or LOC101083474 or ACSM5

4. Butanoyl-CoA:acetate CoA-transferase, EC 2.8.3.8
   acetyl-CoA(4-) + butyrate ⇌ butanoyl-CoA + acetate  (intracellular)
   Genes: ACSM3 or LOC101083228 or LOC101083474 or ACSM5

5. (S)-3-Hydroxybutanoyl-CoA:NAD+ oxidoreductase, EC 1.1.1.157, 1.1.1.211, 1.1.1.35
   H(+) + NADH(2-) + acetoacetyl-CoA(4-) ⇌ (S)-3-hydroxybutanoyl-CoA(4-) + NAD(+)  (intracellular)
   Genes: EHHADH or HADH

6. (S)-3-Hydroxybutanoyl-CoA hydro-lyase, EC 4.2.1.-, 4.2.1.116, 4.2.1.17, 4.2.1.55
   H2O + crotonoyl-CoA(4-) ⇌ (S)-3-hydroxybutanoyl-CoA(4-)  (intracellular)
   Genes: EHHADH or HADHA or ECHS1

7. (S)-3-Hydroxybutanoyl-CoA:NADP+ oxidoreductase, EC 1.1.1.157, 1.1.1.35
   H(+) + acetoacetyl-CoA(4-) + NADPH ⇌ (S)-3-hydroxybutanoyl-CoA(4-) + NADP(+)  (intracellular)
   Genes: EHHADH or HADH

8. Succinate-semialdehyde:NADP+ oxidoreductase, EC 1.2.1.16, 1.2.1.79
   2 H(+) + succinate(2-) + NADPH ⇌ 4-oxobutanoate + H2O + NADP(+)  (intracellular)
   Genes: ALDH5A1

9. Succinate-semialdehyde:NAD+ oxidoreductase, EC 1.2.1.16, 1.2.1.24
   2 H(+) + NADH(2-) + succinate(2-) ⇌ 4-oxobutanoate + H2O + NAD(+)  (intracellular)
   Genes: ALDH5A1

10. (R)-3-Hydroxybutanoate:NAD+ oxidoreductase, EC 1.1.1.30
   (R)-3-hydroxybutanoate + NAD(+) ⇌ H(+) + NADH(2-) + acetoacetate  (intracellular)
   Genes: BDH1 or BDH2

11. (S)-3-hydroxy-3-methylglutaryl-CoA acetoacetate-lyase (acetyl-CoA-forming), EC 4.1.3.4
   acetoacetate + acetyl-CoA(4-) ⇌ (3S)-3-hydroxy-3-methylglutaryl-CoA(5-)  (intracellular)
   Genes: HMGCL

12. acetyl-CoA:acetoacetyl-CoA C-acetyltransferase (thioester-hydrolysing, carboxymethyl-forming), EC 2.3.3.10, 4.1.3.5
   H(+) + CoA + (3S)-3-hydroxy-3-methylglutaryl-CoA(5-) ⇌ acetoacetyl-CoA(4-) + H2O + acetyl-CoA(4-)  (intracellular)
   Genes: HMGCS2 or HMGCS1

13. Acetyl-CoA:acetyl-CoA C-acetyltransferase, EC 2.3.1.16, 2.3.1.9
   CoA + acetoacetyl-CoA(4-) ⇌ 2 acetyl-CoA(4-)  (intracellular)
   Genes: ACAT1 or ACAT2

14. Acetyl-CoA:formate C-acetyltransferase, EC 1.97.1.4, 2.3.1.54
   CoA + pyruvate ⇌ acetyl-CoA(4-) + formate  (intracellular)
   Genes: PDHA1 or DLD or DLAT or PDHX or PDHB

15. pyruvate:ferredoxin 2-oxidoreductase (CoA-acetylating), EC 1.2.7.-, 1.2.7.1
   H(+) + CO(2) + reduced ferredoxin + acetyl-CoA(4-) ⇌ CoA + oxidized ferredoxin + pyruvate  (intracellular)
   Genes: PDHA1 or DLD or DLAT or PDHX or PDHB

16. 4-aminobutyrate transaminase (pyruvate dependent), EC 2.6.1.-, 2.6.1.96
   4-oxobutanoate + L-alanine zwitterion ⇌ 4-aminobutanoate + pyruvate  (intracellular)
   Genes: ABAT

17. 4-aminobutanoate:2-oxoglutarate aminotransferase, EC 2.6.1.19
   4-oxobutanoate + L-glutamate ⇌ 4-aminobutanoate + 2-oxoglutarate  (intracellular)
   Genes: ABAT

18. L-glutamate 1-carboxy-lyase (4-aminobutanoate-forming), EC 4.1.1.15, 4.1.1.19
   H(+) + L-glutamate ⇌ CO(2) + 4-aminobutanoate  (intracellular)
   Genes: GAD2 or 101089901 or GAD1

19. 2-Hydroxyglutarate:(acceptor) 2-oxidoreductase, EC 1.1.99.2
   H(+) + 2-hydroxyglutarate(2-) + FAD ⇌ H(+) + 2-oxoglutarate + FADH2  (intracellular)
   Genes: L2HGDH

20. succinyl-CoA:acetoacetate CoA-transferase, EC 2.8.3.5
   acetoacetate + succinyl-CoA(5-) ⇌ acetoacetyl-CoA(4-) + succinate(2-)  (intracellular)
   Genes: OXCT1

21. Acetoacetate:CoA ligase (AMP-forming), EC 6.2.1.16
   diphosphate(3-) + acetoacetyl-CoA(4-) + AMP ⇌ CoA + acetoacetate + ATP  (intracellular)
   Genes: AACS

22. Succinate:ubiquinone oxidoreductase, EC 1.3.5.1
   succinate(2-) + Ubiquinone ⇌ Ubiquinol + fumarate(2-)  (intracellular)
   Genes: SDHC or SDHD or SDHB or SDHA

Genes: SDHC, SDHD, SDHB, SDHA, ACADSB, ACADS, ACADM, ACOX1, ACOX3, EHHADH, HADH, HADHA, ECHS1, ACAT1, ACAT2, HMGCS2, HMGCS1, HMGCL, BDH1, BDH2, OXCT1, ALDH5A1, ABAT, GAD2, 101089901, GAD1, AACS, ACSM3, LOC101083228, LOC101083474, ACSM5, L2HGDH, PDHA1, DLD, DLAT, PDHX, PDHB

Subsystem: Butanoate metabolism